Unassigned in Salmonella enterica subsp enterica serovar Enteritidis str CVM 56 3991
Subsystem of AGORA2 Salmonella enterica subsp enterica serovar Enteritidis str CVM 56 3991, a genome-scale metabolic model of Salmonella enterica subsp enterica serovar Enteritidis str CVM 56 3991, version 2.01. It holds 6 reactions and 12 genes.

1. Oxaloacetate Decarboxylase, EC 1.1.1.38, 1.1.1.40, 4.1.1.-, 4.1.1.3
   proton + Oxaloacetate → Carbon dioxide + Pyruvate  (cytosol)
   Genes: (SEEE3991_RS28060 or SEEE3991_RS37425 or SEEE3991_RS39665) or (SEEE3991_RS39660 or SEEE3991_RS43780) or (SEEE3991_RS43775 or SEEE3991_RS39655)

2. Propanoate:CoA ligase (AMP-forming) irreversible
   ATP + proton + Propionate → Propinol adenylate + Diphosphate  (cytosol)
   Genes: SEEE3991_RS27090

3. Propinol Adenylate:Coa Ligase (AMP-Forming) Ec:6.2.1.17 Ec:6.2.1.1
   Propinol adenylate + Coenzyme A ⇌ AMP + proton + Propanoyl-CoA  (cytosol)
   Genes: SEEE3991_RS27090

4. ATP:(R)-Glycerate 3-Phosphotransferase Ec:2.7.1.31
   ATP + D-glycerate → 3-Phospho-D-glycerate + ADP + proton  (cytosol)
   Genes: SEEE3991_RS31365 or SEEE3991_RS30080 or SEEE3991_RS24760

5. Isocitrate:NADP+ Oxidoreductase (Decarboxylating) Ec:1.1.1.42
   Isocitrate + Nicotinamide adenine dinucleotide phosphate ⇌ oxalatosuccinate(3-) + proton + Nicotinamide adenine dinucleotide phosphate - reduced  (cytosol)
   Genes: SEEE3991_RS40010

6. Oxalosuccinate:NADP+ Oxidoreductase (Decarboxylating) Ec:1.1.1.42
   oxalatosuccinate(3-) + proton → 2-Oxoglutarate + Carbon dioxide  (cytosol)
   Genes: SEEE3991_RS40010

Genes: SEEE3991_RS28060, SEEE3991_RS37425, SEEE3991_RS39665, SEEE3991_RS39660, SEEE3991_RS43780, SEEE3991_RS43775, SEEE3991_RS39655, SEEE3991_RS40010, SEEE3991_RS27090, SEEE3991_RS31365, SEEE3991_RS30080, SEEE3991_RS24760